One subsystem of OptFlux repository model iLB1027_lipid, a genome-scale metabolic model of an organism that the file does not name: 9 reactions and 9 genes.
The model file names no subsystems; reactions are grouped by the subsystem or pathway that their identifiers have in BiGG, VMH, KEGG or MetaCyc, so a group may be only a fragment of its pathway.

1. Serine C-palmoyltransferase, EC 2.3.1.50
   H+ + L-Serine + Palmitoyl-CoA (C16:0) => CO2 + 3-Dehydrosphinganine + CoA  (cytoplasm)
   Genes: G_309631 and G_307672

2. 3-Dehydrosphinganine reductase, EC 1.1.1.102
   H+ + 3-Dehydrosphinganine + NADPH => NADP+ + Sphinganine  (cytoplasm)
   Genes: G_305016

3. Dihydroeramide synthase (Sphinganine:n-18C)
   Octadecanoyl-CoA + Sphinganine => N-octadecanoylsphinganine + H+ + CoA  (cytoplasm)
   Genes: G_305066 or G_302128

4. Dihydroceramide deacylase (sphinganine/stearate forming)
   N-octadecanoylsphinganine + H2O => Sphinganine + Octadecanoate (C18:0)  (cytoplasm)
   Genes: G_303887

5. Sphingolipid long chain base kinase (sphinganine), EC 2.7.1.91
   ATP + Sphinganine => ADP + H+ + Sphinganine 1-phosphate  (cytoplasm)
   Genes: G_303752

6. Dihydroceramide delta 4 desaturase (Sphingosine:n-18C forming)
   N-octadecanoylsphinganine + NAD+ => H+ + NADH + N-octadecanoylsphingosine  (cytoplasm)
   Genes: G_310859

7. Ceramide deacylase (sphingosine/stearate forming)
   N-octadecanoylsphingosine + H2O => Octadecanoate (C18:0) + Sphingosine  (cytoplasm)
   Genes: G_303887

8. Sphingolipid long chain base kinase (sphingosine), EC 2.7.1.91
   ATP + Sphingosine => ADP + H+ + Sphingosine 1-phosphate  (cytoplasm)
   Genes: G_303752

9. Ceramide delta 8 desaturase (d18:2:n-18C)
   2 H+ + Oxygen + 2 Ferrocytochrome b5 + N-octadecanoylsphingosine <=> N-(octadecanoyl)-sphinga-4,8-dienine + 2 H2O + 2 Ferricytochrome b5  (cytoplasm)
   Genes: G_308181

Subsystem: Sphingolipid metabolism